A KEGG organism pathway
Organism: Stutzerimonas stutzeri DSM 4166 (Prokaryotes > Bacteria > other Gammaproteobacteria > Stutzerimonas)
Derived from the reference map by orthology, which does not show that the pathway is active here.

Reactions
* L-Tyrosine => L-Tyrosyl-tRNA(Tyr). ATP + L-Tyrosine + tRNA(Tyr) <=> AMP + Diphosphate + L-Tyrosyl-tRNA(Tyr) (R02918, EC 6.1.1.1). Catalysed by tyrosyl-tRNA synthetase: tyrS (PSTAA_0698).
* L-Alanine => L-Alanyl-tRNA. ATP + L-Alanine + tRNA(Ala) <=> AMP + Diphosphate + L-Alanyl-tRNA (R03038, EC 6.1.1.7). Catalysed by alanyl-tRNA synthetase: alaS (PSTAA_1401).
* L-Arginine => L-Arginyl-tRNA(Arg). ATP + L-Arginine + tRNA(Arg) <=> AMP + Diphosphate + L-Arginyl-tRNA(Arg) (R03646, EC 6.1.1.19). Catalysed by arginyl-tRNA synthetase: argS (PSTAA_0602).
* L-Asparaginyl-tRNA(Asn) => L-Aspartyl-tRNA(Asn). L-Asparaginyl-tRNA(Asn) + L-Glutamate + Orthophosphate + ADP <=> L-Aspartyl-tRNA(Asn) + L-Glutamine + ATP + H2O (R04212, EC 6.3.5.6). Catalysed by aspartyl-tRNA(Asn)/glutamyl-tRNA(Gln) amidotransferase subunit A: gatA (PSTAA_0977); aspartyl-tRNA(Asn)/glutamyl-tRNA(Gln) amidotransferase subunit B: gatB (PSTAA_0976); aspartyl-tRNA(Asn)/glutamyl-tRNA(Gln) amidotransferase subunit C: gatC (PSTAA_0978).
* L-Cysteine => L-Cysteinyl-tRNA(Cys). ATP + L-Cysteine + tRNA(Cys) <=> AMP + Diphosphate + L-Cysteinyl-tRNA(Cys) (R03650, EC 6.1.1.16). Catalysed by cysteinyl-tRNA synthetase: cysS (PSTAA_2084).
* L-Glutamine => Glutaminyl-tRNA. ATP + L-Glutamine + tRNA(Gln) <=> AMP + Diphosphate + Glutaminyl-tRNA (R03652, EC 6.1.1.18). Catalysed by glutaminyl-tRNA synthetase: glnS (PSTAA_2083).
* Glutaminyl-tRNA => L-Glutamyl-tRNA(Gln). Glutaminyl-tRNA + L-Glutamate + Orthophosphate + ADP <=> L-Glutamyl-tRNA(Gln) + L-Glutamine + ATP + H2O (R03905, EC 6.3.5.7). Catalysed by aspartyl-tRNA(Asn)/glutamyl-tRNA(Gln) amidotransferase subunit A: gatA; aspartyl-tRNA(Asn)/glutamyl-tRNA(Gln) amidotransferase subunit B: gatB; aspartyl-tRNA(Asn)/glutamyl-tRNA(Gln) amidotransferase subunit C: gatC.
* Glycine => Glycyl-tRNA(Gly). ATP + Glycine + tRNA(Gly) <=> AMP + Diphosphate + Glycyl-tRNA(Gly) (R03654, EC 6.1.1.14). Catalysed by glycyl-tRNA synthetase alpha chain: glyQ (PSTAA_0010); glycyl-tRNA synthetase beta chain: glyS (PSTAA_0009).
* L-Histidine => L-Histidyl-tRNA(His). ATP + L-Histidine + tRNA(His) <=> AMP + Diphosphate + L-Histidyl-tRNA(His) (R03655, EC 6.1.1.21). Catalysed by histidyl-tRNA synthetase: hisS (PSTAA_3192).
* L-Isoleucine => L-Isoleucyl-tRNA(Ile). ATP + L-Isoleucine + tRNA(Ile) <=> AMP + Diphosphate + L-Isoleucyl-tRNA(Ile) (R03656, EC 6.1.1.5). Catalysed by isoleucyl-tRNA synthetase: ileS (PSTAA_0929).
* L-Leucine => L-Leucyl-tRNA. ATP + L-Leucine + tRNA(Leu) <=> AMP + Diphosphate + L-Leucyl-tRNA (R03657, EC 6.1.1.4). Catalysed by leucyl-tRNA synthetase: leuS (PSTAA_3851).
* L-Lysine => L-Lysyl-tRNA. ATP + L-Lysine + tRNA(Lys) <=> AMP + Diphosphate + L-Lysyl-tRNA (R03658, EC 6.1.1.6). Catalysed by lysyl-tRNA synthetase, class II: lysS (PSTAA_2876).
* L-Methionine => L-Methionyl-tRNA. ATP + L-Methionine + tRNA(Met) <=> AMP + Diphosphate + L-Methionyl-tRNA (R03659, EC 6.1.1.10). Catalysed by methionyl-tRNA synthetase: metG (PSTAA_1293).
* L-Methionyl-tRNA + 10-Formyltetrahydrofolate <=> Tetrahydrofolate + N-Formylmethionyl-tRNA (R03940, EC 2.1.2.9). Catalysed by methionyl-tRNA formyltransferase: fmt (PSTAA_0021).
* L-Phenylalanine => L-Phenylalanyl-tRNA(Phe). ATP + L-Phenylalanine + tRNA(Phe) <=> AMP + Diphosphate + L-Phenylalanyl-tRNA(Phe) (R03660, EC 6.1.1.20). Catalysed by phenylalanyl-tRNA synthetase alpha chain: PSTAA_2474; phenylalanyl-tRNA synthetase beta chain: pheT (PSTAA_2473).
* L-Proline => L-Prolyl-tRNA(Pro). ATP + L-Proline + tRNA(Pro) <=> AMP + Diphosphate + L-Prolyl-tRNA(Pro) (R03661, EC 6.1.1.15). Catalysed by prolyl-tRNA synthetase: proS (PSTAA_2955).
* L-Serine => L-Seryl-tRNA(Ser). ATP + L-Serine + tRNA(Ser) <=> AMP + Diphosphate + L-Seryl-tRNA(Ser) (R03662, EC 6.1.1.11). Catalysed by seryl-tRNA synthetase: serS (PSTAA_2317).
* L-Threonine => L-Threonyl-tRNA(Thr). ATP + L-Threonine + tRNA(Thr) <=> AMP + Diphosphate + L-Threonyl-tRNA(Thr) (R03663, EC 6.1.1.3). Catalysed by threonyl-tRNA synthetase: thrS (PSTAA_2478).
* L-Tryptophan => L-Tryptophanyl-tRNA(Trp). ATP + L-Tryptophan + tRNA(Trp) <=> AMP + Diphosphate + L-Tryptophanyl-tRNA(Trp) (R03664, EC 6.1.1.2). Catalysed by tryptophanyl-tRNA synthetase: trpS (PSTAA_3725), PSTAA_2555.
* L-Valine => L-Valyl-tRNA(Val). ATP + L-Valine + tRNA(Val) <=> AMP + Diphosphate + L-Valyl-tRNA(Val) (R03665, EC 6.1.1.9). Catalysed by valyl-tRNA synthetase: valS (PSTAA_3224).
* L-Aspartate => L-Aspartyl-tRNA(Asp). tRNA(Asp) + L-Aspartate + ATP <=> L-Aspartyl-tRNA(Asp) + Diphosphate + AMP (R05577, EC 6.1.1.12). Catalysed by aspartyl-tRNA synthetase: aspS (PSTAA_2935).
* L-Glutamate => L-Glutamyl-tRNA(Glu). tRNA(Glu) + L-Glutamate + ATP <=> L-Glutamyl-tRNA(Glu) + Diphosphate + AMP (R05578, EC 6.1.1.17). Catalysed by glutamyl-tRNA synthetase: gltX (PSTAA_3159).
* L-Serine => L-Seryl-tRNA(Sec). ATP + L-Serine + tRNA(Sec) <=> AMP + Diphosphate + L-Seryl-tRNA(Sec) (R08218, EC 6.1.1.11). Catalysed by seryl-tRNA synthetase: serS.
* L-Seryl-tRNA(Sec) => L-Selenocysteinyl-tRNA(Sec). L-Seryl-tRNA(Sec) + Selenophosphoric acid <=> L-Selenocysteinyl-tRNA(Sec) + Orthophosphate (R08219, EC 2.9.1.1). Catalysed by L-seryl-tRNA(Ser) seleniumtransferase: selA (PSTAA_0225).

Other genes on the map
* PSTAA_3156: tRNA-Ala [K14218]
* PSTAA_3158: tRNA-Ala [K14218]
* PSTAA_0701: tRNA-Ala [K14218]
* PSTAA_3414: tRNA-Ala [K14218]
* PSTAA_2345: tRNA-Ala [K14218]
* PSTAA_1707: tRNA-Ala [K14218]
* PSTAA_2086: tRNA-Arg [K14219]
* PSTAA_1405: tRNA-Arg [K14219]
* PSTAA_1406: tRNA-Arg [K14219]
* PSTAA_0112: tRNA-Arg [K14219]
* PSTAA_1415: tRNA-Arg [K14219]
* PSTAA_3162: tRNA-Asn [K14220]
* PSTAA_3733: tRNA-Asn [K14220]
* PSTAA_1807: tRNA-Asp [K14221]
* PSTAA_2893: tRNA-Asp [K14221]
* PSTAA_2121: tRNA-Cys [K14222]
* PSTAA_3353: tRNA-Gln [K14223]
* PSTAA_3354: tRNA-Gln [K14223]
* PSTAA_2640: tRNA-Glu [K14224]
* PSTAA_3155: tRNA-Glu [K14224]
* PSTAA_3157: tRNA-Glu [K14224]
* PSTAA_2120: tRNA-Gly [K14225]
* PSTAA_2639: tRNA-Gly [K14225]
* PSTAA_0705: tRNA-Gly [K14225]
* PSTAA_1291: tRNA-Gly [K14225]
* PSTAA_2087: tRNA-His [K14226]
* PSTAA_0700: tRNA-Ile [K14227]
* PSTAA_2346: tRNA-Ile [K14227]
* PSTAA_1706: tRNA-Ile [K14227]
* PSTAA_3415: tRNA-Ile [K14227]
* PSTAA_3477: tRNA-Leu [K14228]
* PSTAA_2088: tRNA-Leu [K14228]
* PSTAA_2138: tRNA-Leu [K14228]
* PSTAA_3216: tRNA-Leu [K14228]
* PSTAA_3755: tRNA-Leu [K14228]
* PSTAA_2921: tRNA-Lys [K14229]
* PSTAA_3731: tRNA-Lys [K14229]
* PSTAA_0649: tRNA-Met [K14230]
* PSTAA_3476: tRNA-Met [K14230]
* PSTAA_1782: tRNA-Met [K14230]
* PSTAA_1781: tRNA-Met [K14230]
* PSTAA_3391: tRNA-Met [K14230]
* PSTAA_4251: tRNA-Phe [K14231]
* PSTAA_3732: tRNA-Pro [K14232]
* PSTAA_2470: tRNA-Pro [K14232]
* PSTAA_2487: tRNA-Pro [K14232]
* PSTAA_1404: tRNA-Ser [K14233]
* PSTAA_1674: tRNA-Ser [K14233]
* PSTAA_2018: tRNA-Ser [K14233]
* PSTAA_2909: tRNA-Ser [K14233]
* PSTAA_0310: tRNA-Thr [K14234]
* PSTAA_0706: tRNA-Thr [K14234]
* PSTAA_1486: tRNA-Thr [K14234]
* PSTAA_3924: tRNA-Thr [K14234]
* PSTAA_0709: tRNA-Trp [K14235]
* PSTAA_0704: tRNA-Tyr [K14236]
* PSTAA_2479: tRNA-Val [K14237]
* PSTAA_2894: tRNA-Val [K14237]
* PSTAA_1806: tRNA-Val [K14237]

Compounds on the reference map, across all species
L-Glutamate; Glycine; L-Alanine; L-Lysine; L-Aspartate; L-Arginine; L-Glutamine; L-Serine; L-Methionine; L-Tryptophan; L-Phenylalanine; L-Tyrosine; L-Cysteine; Tetrahydrofolate; L-Leucine; L-Histidine; L-Proline; L-Asparagine; L-Valine; L-Threonine; 10-Formyltetrahydrofolate; L-Isoleucine; L-Alanyl-tRNA; O-Phospho-L-serine; L-Lysyl-tRNA; L-Leucyl-tRNA; L-Arginyl-tRNA(Arg); Glutaminyl-tRNA; Glycyl-tRNA(Gly); L-Methionyl-tRNA; L-Seryl-tRNA(Ser); L-Valyl-tRNA(Val); L-Prolyl-tRNA(Pro); L-Tyrosyl-tRNA(Tyr); L-Aspartyl-tRNA(Asp); L-Glutamyl-tRNA(Glu); L-Histidyl-tRNA(His); L-Threonyl-tRNA(Thr); L-Cysteinyl-tRNA(Cys); L-Isoleucyl-tRNA(Ile); N-Formylmethionyl-tRNA; L-Asparaginyl-tRNA(Asn); L-Phenylalanyl-tRNA(Phe); L-Tryptophanyl-tRNA(Trp); L-Glutamyl-tRNA(Gln); L-Aspartyl-tRNA(Asn); L-Seryl-tRNA(Sec); L-Selenocysteinyl-tRNA(Sec); L-Pyrrolysine; O-Phosphoseryl-tRNA(Sec); O-Phosphoseryl-tRNA(Cys); L-Pyrrolysyl-tRNA(Pyl)

Name of this pathway: Aminoacyl-tRNA biosynthesis - Stutzerimonas stutzeri DSM 4166
KEGG pathway psr00970
Class: Genetic Information Processing > Translation

Related pathways
* Alanine, aspartate and glutamate metabolism; Glycine, serine and threonine metabolism; Cysteine and methionine metabolism; Valine, leucine and isoleucine biosynthesis; Lysine biosynthesis; Arginine and proline metabolism; Histidine metabolism; Tryptophan metabolism; Phenylalanine, tyrosine and tryptophan biosynthesis
